One subsystem of C_acetobutylicum (DriesClose/Validation-PaRMMoSaHN), a genome-scale metabolic model of an organism or community that the file does not name: 56 reactions and 1 gene.

1. 2,5-dioxopentanoate:NADP+ 5-oxidoreductase, EC 1.2.1.26
   H2O + NADP + 2,5-Dioxopentanoate <-> 2 H+ + 2-Oxoglutarate + NADPH  (cytosol)
   Genes: BCPNCO_18690

2. Acetaldehyde:NAD+ oxidoreductase, EC 1.2.1.3, 1.1.1.70
   H2O + NAD + Acetaldehyde -> 2 H+ + NADH + Acetate  (cytosol)
   Genes: BCPNCO_18690

3. 3-aminopropanal:NAD+ oxidoreductase, EC 1.2.1.3, 1.1.1.70
   2 H+ + NADH + beta-Alanine <-> H2O + NAD + 3-Aminopropanal  (cytosol)
   Genes: BCPNCO_18690

4. Butanoate:CoA ligase (AMP-forming), EC 6.2.1.3
   ATP + CoA + Butyrate -> PPi + H+ + AMP + Butyryl-CoA  (cytosol)

5. Palmitate:CoA ligase (AMP-forming), EC 6.2.1.3
   ATP + CoA + Palmitate -> PPi + H+ + AMP + Palmitoyl-CoA  (cytosol)

6. D-Glyceraldehyde:NAD+ oxidoreductase, EC 1.2.1.3, 1.1.1.70
   H2O + NAD + D-Glyceraldehyde -> 2 H+ + NADH + Glycerate  (cytosol)
   Genes: BCPNCO_18690

7. 4-Aminobutyraldehyde:NAD+ oxidoreductase, EC 1.2.1.3, 1.1.1.70
   H2O + NADP + 4-Aminobutanal -> 2 H+ + NADPH + GABA  (cytosol)
   Genes: BCPNCO_18690

8. 4-aminobutanal:NAD+ 1-oxidoreductase, EC 1.2.1.3, 1.1.1.70
   H2O + NAD + 4-Aminobutanal -> 2 H+ + NADH + GABA  (cytosol)
   Genes: BCPNCO_18690

9. Indole-3-acetaldehyde:NAD+ oxidoreductase, EC 1.2.1.3, 1.1.1.70
   H2O + NAD + Indoleacetaldehyde <-> 2 H+ + NADH + Indoleacetate  (cytosol)
   Genes: BCPNCO_18690

10. 2-Propyn-1-al:NAD+ oxidoreductase, EC 1.2.1.3, 1.1.1.70
   H2O + NAD + 2-Propyn-1-al <-> 2 H+ + NADH + Propynoate  (cytosol)
   Genes: BCPNCO_18690

11. D-Glucuronolactone:NAD+ oxidoreductase, EC 1.2.1.3, 1.1.1.70
   2 H2O + NAD + Glucurone -> 3 H+ + NADH + D-Glucarate  (cytosol)
   Genes: BCPNCO_18690

12. 4-Trimethylammoniobutanal:NAD+ 1-oxidoreductase, EC 1.2.1.47
   H2O + NAD + 4-Trimethylammoniobutanal <-> 2 H+ + NADH + gamma-butyrobetaine  (cytosol)
   Genes: BCPNCO_18690

13. 3,4-Dihydroxyphenylacetaldehyde:NAD+ oxidoreductase, EC 1.2.1.29
   H2O + NAD + Protocatechuatealdehyde <-> 2 H+ + NADH + Homoprotocatechuate  (cytosol)
   Genes: BCPNCO_18690

14. (S)-Methylmalonate semialdehyde:NAD+ oxidoreductase, EC 1.2.1.3, 1.1.1.70
   H2O + NAD + 3-Oxo-2-methylpropanoate <-> 2 H+ + NADH + Methylmalonate  (cytosol)
   Genes: BCPNCO_18690

15. Imidazole acetaldehyde:NAD+ oxidoreductase, EC 1.2.1.3, 1.1.1.70
   H2O + NAD + Imidazole acetaldehyde <-> 2 H+ + NADH + 4-Imidazoleacetate  (cytosol)
   Genes: BCPNCO_18690

16. 3alpha,7alpha-Dihydroxy-5beta-cholestan-26-al:NAD+ oxidoreductase, EC 1.2.1.3, 1.1.1.70
   H2O + NAD + 3alpha,7alpha-Dihydroxy-5beta-cholestan-26-al <-> 2 H+ + NADH + 3alpha,7alpha-Dihydroxy-5beta-cholestanate  (cytosol)
   Genes: BCPNCO_18690

17. 3,4-Dihydroxymandelaldehyde:NAD+ oxidoreductase, EC 1.2.1.3, 1.1.1.70
   H2O + NAD + 3,4-Dihydroxymandelaldehyde <-> 2 H+ + NADH + Dihydroxymandelic acid  (cytosol)
   Genes: BCPNCO_18690

18. 3-Methoxy-4-hydroxyphenylglycolaldehyde:NAD+ oxidoreductase, EC 1.2.1.3, 1.1.1.70
   H2O + NAD + 3-Methoxy-4-hydroxyphenylglycolaldehyde <-> 2 H+ + NADH + Vanillylmandelic acid  (cytosol)
   Genes: BCPNCO_18690

19. 5-Hydroxyindoleacetaldehyde:NAD+ oxidoreductase, EC 1.2.1.3, 1.1.1.70
   H2O + NAD + 5-Hydroxyindoleacetaldehyde <-> 2 H+ + NADH + 5-Hydroxyindoleacetate  (cytosol)
   Genes: BCPNCO_18690

20. N4-Acetylaminobutanal:NAD+ oxidoreductase, EC 1.2.1.3, 1.1.1.70
   H2O + NAD + N4-Acetylaminobutanal <-> 2 H+ + NADH + 4-Acetamidobutanoate  (cytosol)
   Genes: BCPNCO_18690

21. Chloroacetaldehyde:NAD+ oxidoreductase, EC 1.2.1.3, 1.1.1.70
   H2O + NAD + 2-Chloroethanal <-> 2 H+ + NADH + Chloroacetic acid  (cytosol)
   Genes: BCPNCO_18690

22. Aldehyde:NAD+ oxidoreductase, EC 1.2.1.3, 1.1.1.70
   H2O + NAD + Perillaldehyde <-> 2 H+ + NADH + Perillic acid  (cytosol)
   Genes: BCPNCO_18690

23. FACOAL140(ISO), EC 6.2.1.3
   ATP + CoA + fa1 -> PPi + AMP + fa1coa  (cytosol)

24. FACOAL150(anteiso), EC 6.2.1.3
   ATP + CoA + fa4 -> PPi + AMP + fa4coa  (cytosol)

25. FACOAL150(ISO), EC 6.2.1.3
   ATP + CoA + fa3 -> PPi + AMP + fa3coa  (cytosol)

26. FACOAL160(ISO), EC 6.2.1.3
   ATP + CoA + fa6 -> PPi + AMP + fa6coa  (cytosol)

27. FACOAL170(anteiso), EC 6.2.1.3
   ATP + CoA + fa12 -> PPi + AMP + fa12coa  (cytosol)

28. FACOAL170(ISO), EC 6.2.1.3
   ATP + CoA + fa11 -> PPi + AMP + fa11coa  (cytosol)

29. acyl-coenzyme A ligase, EC 6.2.1.3
   ATP + CoA + Myristic acid -> PPi + H+ + AMP + Myristoyl-CoA  (cytosol)

30. fatty-acid-CoA ligase (decanoate transport via vectoral Co-A coupling), EC 6.2.1.3
   ATP [cytosol] + CoA [cytosol] + H+ [extracellular space] + Decanoate [extracellular space] -> PPi [cytosol] + 2 H+ [cytosol] + AMP [cytosol] + Decanoyl-CoA [cytosol]

31. fatty-acid-CoA ligase (dodecanoate transport via vectoral Co-A coupling), EC 6.2.1.3
   ATP [cytosol] + CoA [cytosol] + H+ [extracellular space] + ddca [extracellular space] -> PPi [cytosol] + 2 H+ [cytosol] + AMP [cytosol] + Lauroyl-CoA [cytosol]

32. fatty-acid-CoA ligase (tetradecanoate transport via vectoral Co-A coupling), EC 6.2.1.3
   ATP [cytosol] + CoA [cytosol] + H+ [extracellular space] + Myristic acid [extracellular space] -> PPi [cytosol] + 2 H+ [cytosol] + AMP [cytosol] + Myristoyl-CoA [cytosol]

33. fatty-acid-CoA ligase (tetradecenoate transport via vectoral Co-A coupling), EC 6.2.1.3
   ATP [cytosol] + CoA [cytosol] + H+ [extracellular space] + tetradecenoate [extracellular space] -> PPi [cytosol] + H+ [cytosol] + AMP [cytosol] + Tetradecenoyl-CoA [cytosol]

34. fatty-acid-CoA ligase (hexadecanoate transport via vectoral Co-A coupling), EC 6.2.1.3
   ATP [cytosol] + CoA [cytosol] + H+ [extracellular space] + Palmitate [extracellular space] -> PPi [cytosol] + 2 H+ [cytosol] + AMP [cytosol] + Palmitoyl-CoA [cytosol]

35. fatty-acid-CoA ligase (hexadecenoate transport via vectoral Co-A coupling), EC 6.2.1.3
   ATP [cytosol] + CoA [cytosol] + H+ [extracellular space] + hexadecenoate [extracellular space] -> PPi [cytosol] + H+ [cytosol] + AMP [cytosol] + Hexadecenoyl-CoA [cytosol]

36. fatty-acid-CoA ligase (octadecanoate transport via vectoral Co-A coupling), EC 6.2.1.3
   ATP [cytosol] + CoA [cytosol] + H+ [extracellular space] + ocdca [extracellular space] -> PPi [cytosol] + 2 H+ [cytosol] + AMP [cytosol] + strcoa [cytosol]

37. fatty-acid-CoA ligase (octadecenoate transport via vectoral Co-A coupling), EC 6.2.1.3
   ATP [cytosol] + CoA [cytosol] + H+ [extracellular space] + octadecenoate [extracellular space] -> PPi [cytosol] + H+ [cytosol] + AMP [cytosol] + Octadecenoyl-CoA [cytosol]

38. fatty-acid-CoA ligase (hexanoate transport via vectoral Co-A coupling), EC 6.2.1.3
   ATP [cytosol] + CoA [cytosol] + H+ [extracellular space] + Hexanoate [extracellular space] -> PPi [cytosol] + 2 H+ [cytosol] + AMP [cytosol] + Hexanoyl-CoA [cytosol]

39. fatty-acid-CoA ligase (octanoate transport via vectoral Co-A coupling), EC 6.2.1.3
   ATP [cytosol] + CoA [cytosol] + H+ [extracellular space] + octanoate [extracellular space] -> PPi [cytosol] + 2 H+ [cytosol] + AMP [cytosol] + Octanoyl-CoA [cytosol]

40. fatty-acid--CoA ligase (octadecynoate), EC 6.2.1.3
   ATP + CoA + octadecynoate -> PPi + AMP + Octadecynoyl-CoA  (cytosol)

41. acyl-coenzyme A ligase, EC 6.2.1.3
   ATP + CoA + ocdca -> PPi + H+ + AMP + strcoa  (cytosol)

42. acyl-coenzyme A ligase, EC 6.2.1.3
   ATP + CoA + ddca -> PPi + H+ + AMP + Lauroyl-CoA  (cytosol)

43. fatty-acid--CoA ligase (decanoate), peroxisomal, EC 6.2.1.3
   ATP + CoA + Decanoate -> PPi + H+ + AMP + Decanoyl-CoA  (cytosol)

44. 1-octanal dehydrogenase (NAD+), EC 1.2.1.3, 1.1.1.70
   H2O + NAD + octanal <-> 2 H+ + NADH + octanoate  (cytosol)
   Genes: BCPNCO_18690

45. octanoyl-CoA ligase, EC 6.2.1.3
   ATP + CoA + octanoate -> PPi + H+ + AMP + Octanoyl-CoA  (cytosol)

46. fatty aldehyde dehydrogenase, EC 1.2.1.3, 1.1.1.70
   H2O + NAD + 1-Octanal <-> 2 H+ + NADH + octanoate  (cytosol)
   Genes: BCPNCO_18690

47. fatty-acid--CoA ligase (Iso-C16:1), EC 6.2.1.3
   ATP + CoA + Fatty acid (Iso-C16:1) <-> PPi + H+ + AMP + Iso-C16:1 CoA  (cytosol)

48. fatty-acid--CoA ligase (anteiso-C17:1), EC 6.2.1.3
   ATP + CoA + Fatty acid (Anteiso-C17:1) <-> PPi + H+ + AMP + Anteiso-C17:1 CoA  (cytosol)

49. fatty-acid--CoA ligase (Iso-C17:1), EC 6.2.1.3
   ATP + CoA + Fatty acid (Iso-C17:1) <-> PPi + H+ + AMP + Iso-C17:1 CoA  (cytosol)

50. fatty-acid--CoA ligase (Iso-C14:0), EC 6.2.1.3
   ATP + CoA + fa1 -> PPi + AMP + Iso-C14:0 CoA  (cytosol)

51. fatty-acid--CoA ligase (anteiso-C15:0), EC 6.2.1.3
   ATP + CoA + fa4 -> PPi + AMP + Anteiso-C15:0 CoA  (cytosol)

52. fatty-acid--CoA ligase (Iso-C15:0), EC 6.2.1.3
   ATP + CoA + fa3 -> PPi + AMP + Iso-C15:0 CoA  (cytosol)

53. fatty-acid--CoA ligase (Iso-C16:0), EC 6.2.1.3
   ATP + CoA + fa6 -> PPi + AMP + Iso-C16:0 CoA  (cytosol)

54. fatty-acid--CoA ligase (Iso-C17:0), EC 6.2.1.3
   ATP + CoA + fa11 -> PPi + AMP + Iso-C17:0 CoA  (cytosol)

55. acyl coa transferase (c18:1(c9)), EC 6.2.1.3
   ATP + CoA + Oleate -> PPi + H+ + AMP + cis-octadec-9-enoyl-coa  (cytosol)

56. 3-Butyn-1-al:NAD+ oxidoreductase, EC 1.2.1.3, 1.1.1.70
   H2O + NAD + 3-Butyn-1-al <-> 2 H+ + NADH + 3-Butynoate  (cytosol)
   Genes: BCPNCO_18690

Subsystem: ceramide degradation by alpha-oxidation